AGORA2 Escherichia coli KTE210: Others
Organism: Escherichia coli KTE210
6 reactions and 8 genes.

- L-Carnitinyl-CoA <=> crotonobetainyl-CoA + H2O in the cytosol. Carnityl-CoA dehydratse (EC 4.2.1.149), encoded by WP_000004397.1 or A15U_RS19945.
- 2,3-Dihydroxybenzoate + ATP + H+ => (2,3-Dihydroxybenzoyl)adenylate + Diphosphate in the cytosol. 2,3-dihydroxybenzoate adenylate synthase (EC 2.7.7.58), encoded by A15U_RS16905.
- L-Arginyl-Protein + H2O + H+ <=> Ammonium + Protein L-citrulline in the cytosol. Protein arginine iminohydrolase, encoded by A15U_RS17515.
- NADP+ + Protein dithiol <=> H+ + NADPH + Protein disulfide in the cytosol. NADPH protein-disulfide oxidoreductase, encoded by A15U_RS21275.
- ATP + Dephospho-CoA + H+ <=> Adenine + 2-(5-triphosphoribosyl)-3-dephospho-CoA in the cytosol. triphosphoribosyl-dephospho-CoA synthase, encoded by A15U_RS07715 or WP_001295473.1.
- H2O + Peptide-L-methionine + Oxidized thioredoxin <=> Peptide-L-methionine (R)-S-oxide + Reduced thioredoxin in the cytosol. Peptide-methionine thioredoxin-disulfide S-oxidoreductase, encoded by A15U_RS11345.